model (mjenior/Klebsiella_2021), a genome-scale metabolic model of Klebsiella pneumoniae subsp. pneumoniae MGH 78578: subsystems with one or two reactions
The model file names no subsystems; reactions are grouped by the subsystem or pathway that their identifiers have in BiGG, VMH, KEGG or MetaCyc, so a group may be only a fragment of its pathway.

- Adenosine [extracellular space] → Adenosine [periplasm]. Adenosine transport via diffusion (extracellular to periplasm), encoded by tsx [KPN_00363].
- Deoxycytidine [extracellular space] → Deoxycytidine [periplasm]. Deoxycytidine transport via diffusion (extracellular to periplasm), encoded by tsx [KPN_00363].
Subsystem: Transport, Outer Membrane

- Acetate + ATP C10H12N5O13P3 + CoA → Acetyl-CoA + AMP C10H12N5O7P + Diphosphate in the cytosol. Acetyl-CoA synthetase (EC 6.2.1.1), encoded by acs [KPN_04478].
- Acetaldehyde + CoA + NAD+ → Acetyl-CoA + H+ + NADH in the cytosol. Acetaldehyde dehydrogenase (acetylating) (EC 1.2.1.10), encoded by adhE [KPN_02199] or mhpF [KPN_02118].
Subsystem: Pyruvate metabolism

- Agmatine [periplasm] + Putrescine [cytosol] → Agmatine [cytosol] + Putrescine [periplasm]. Agmatine/putrescine antiporter (periplasm), encoded by KPN_00537.
- 4 H+ [cytosol] + Sodium [cytosol] + NADH [cytosol] + Ubiquinone-8 [cytosol] → 3 H+ [periplasm] + Sodium [periplasm] + NAD+ [cytosol] + Ubiquinol-8 [cytosol]. NADH: quinone oxidoreductas, NQR-type, encoded by KPN_00240 and KPN_00243 and KPN_00241 and KPN_00244 and KPN_00242 and KPN_00239.
Subsystem: Transport

- ATP C10H12N5O13P3 + H2O → ADP C10H12N5O10P2 + H+ + Phosphate in the cytosol. ATP maintenance requirement (EC 3.6.1.5, 3.6.3.34, 3.6.3.20, 3.6.3.53, 3.6.3.8, 3.6.3.32, 3.6.4.12, 3.6.3.48, 3.6.3.40, 3.6.3.9, 3.6.3.23, 3.6.3.22, 3.6.3.54, 3.6.3.1, 3.6.1.8, 3.6.3.29, 3.6.3.17, 3.6.3.50, 3.6.3.39, 3.6.3.19, 3.6.3.4, 3.6.3.35, 3.6.3.16, 3.6.4.4, 3.6.3.37, 3.6.4.8, 3.6.3.31, 3.6.3.6, 3.6.4.5, 3.6.3.52, 3.6.3.2, 3.6.3.14, 3.6.3.51, 3.6.3.25, 3.6.3.38, 3.6.3.33, 3.6.3.43, 3.6.4.10, 3.6.4.13, 3.6.3.3, 3.6.3.10, 3.6.3.24, 3.6.3.44, 3.6.3.15, 3.6.3.5, 3.6.1.3, 3.6.1.15, 3.6.4.2, 3.6.4.3, 3.6.3.42, 3.6.3.11, 3.6.3.28, 3.6.3.30, 3.6.4.1, 3.6.4.11, 3.6.3.47, 3.6.4.6, 3.6.3.36, 3.6.3.21, 3.6.3.12, 3.6.3.18, 3.6.3.26, 3.6.3.27, 3.6.3.7, 3.6.4.9, 3.6.4.7, 3.6.3.46, 3.6.3.41, 3.6.3.49), no gene assigned.
- 0.007 ADP-L-glycero-D-manno-heptose [cytosol] + 0.621 L-Alanine [cytosol] + 0.306 L-Arginine [cytosol] + 0.204 L-Asparagine [cytosol] + 0.31 L-Aspartate [cytosol] + 71.785 ATP C10H12N5O13P3 [cytosol] + 0.0013 Cardiolipin (tetrahexadecanoyl, n-C16:0) [periplasm] + 0.0004 Cardiolipin (tetrahexadec-9-enoyl, n-C16:1) [periplasm] + 0.0002 Cardiolipin (tetraoctadec-11-enoyl, n-C18:1) [periplasm] + 0.117 CTP C9H12N3O14P3 [cytosol] + 0.078 L-Cysteine [cytosol] + 0.017 DATP C10H12N5O12P3 [cytosol] + 0.022 DCTP C9H12N3O13P3 [cytosol] + 0.022 DGTP C10H12N5O13P3 [cytosol] + 0.142 DTDP-L-rhamnose [cytosol] + 0.017 DTTP C10H13N2O14P3 [cytosol] + 0.011 D-Glucosamine 6-phosphate [cytosol] + 0.251 L-Glutamine [cytosol] + 0.304 L-Glutamate [cytosol] + 0.539 Glycine [cytosol] + 0.124 GTP C10H12N5O14P3 [cytosol] + 66.5191 H2O [cytosol] + 0.089 L-Histidine [cytosol] + 0.199 L-Isoleucine [cytosol] + 0.005 3-Deoxy-D-manno-2-octulosonate [cytosol] + 0.383 L-Leucine [cytosol] + 0.0204 2,3,2'3'-Tetrakis(beta-hydroxymyristoyl)-D-glucosaminyl-1,6-beta-D-glucosamine 1,4'-bisphosphate [cytosol] + 0.239 L-Lysine [cytosol] + 0.053 D-Mannose 1-phosphate [cytosol] + 0.095 L-Methionine [cytosol] + 0.011 Two disacharide linked murein units, pentapeptide crosslinked tetrapeptide (A2pm->D-ala) (middle of chain) [periplasm] + 0.01148 Phosphatidylethanolamine (dihexadecanoyl, n-C16:0) [cytosol] + 0.02952 Phosphatidylethanolamine (dihexadecanoyl, n-C16:0) [periplasm] + 0.00364 Phosphatidylethanolamine (dihexadec-9enoyl, n-C16:1) [cytosol] + 0.00936 Phosphatidylethanolamine (dihexadec-9enoyl, n-C16:1) [periplasm] + 0.00224 Phosphatidylethanolamine (dioctadec-11-enoyl, n-C18:1) [cytosol] + 0.00576 Phosphatidylethanolamine (dioctadec-11-enoyl, n-C18:1) [periplasm] + 0.001185 Phosphatidylglycerol (dihexadecanoyl, n-C16:0) [cytosol] + 0.001015 Phosphatidylglycerol (dihexadecanoyl, n-C16:0) [periplasm] + 0.000377 Phosphatidylglycerol (dihexadec-9-enoyl, n-C16:1) [cytosol] + 0.000323 Phosphatidylglycerol (dihexadec-9-enoyl, n-C16:1) [periplasm] + 0.000215 Phosphatidylglycerol (dioctadec-11-enoyl, n-C18:1) [cytosol] + 0.000185 Phosphatidylglycerol (dioctadec-11-enoyl, n-C18:1) [periplasm] + 0.211 L-Phenylalanine [cytosol] + 0.191 L-Proline [cytosol] + 0.444 L-Serine [cytosol] + 0.265 L-Threonine [cytosol] + 0.066 L-Tryptophan [cytosol] + 0.0408 Tetradecanoate (n-C14:0) [cytosol] + 0.066 L-Tyrosine [cytosol] + 0.003 UDPglucose [cytosol] + 0.076 UDPgalactose [cytosol] + 0.001 UDPgalacturonate [cytosol] + 0.107 UTP C9H11N2O15P3 [cytosol] + 0.319 L-Valine [cytosol] → 71.7 ADP C10H12N5O10P2 [cytosol] + 71.7 H+ [cytosol] + 71.7 Phosphate [cytosol] + 0.51169 Diphosphate [cytosol]. Biomass, no gene assigned.
Subsystem: Biomass and maintenance functions

- 7,8-Dihydrofolate + H+ + NADPH → NADP+ + 5,6,7,8-Tetrahydrofolate in the cytosol. Dihydrofolate reductase (EC 1.5.1.3), encoded by folA [KPN_00045] or ydgB [KPN_01523].
Subsystem: Cofactor and Prosthetic Group Biosynthesis

- Glycine + H2O + 5,10-Methylenetetrahydrofolate → L-Serine + 5,6,7,8-Tetrahydrofolate in the cytosol. Glycine hydroxymethyltransferase, reversible (EC 2.1.2.1), encoded by glyA [KPN_02876].
Subsystem: Glycine and Serine Metabolism

- Glycine + NAD+ + 5,6,7,8-Tetrahydrofolate → CO2 + 5,10-Methylenetetrahydrofolate + NADH + Ammonium in the cytosol. Glycine Cleavage System (EC 1.4.4.2, 1.8.1.4, 2.1.2.10), encoded by gcvH [KPN_03340] and lpdA [KPN_00120] and gcvP [KPN_03339] and gcvT [KPN_03341].
Subsystem: Folate Metabolism

- CO2 + H2O → H+ + Bicarbonate in the cytosol. HCO3 equilibration reaction (EC 4.2.1.1), encoded by KPN_02014 or yadF [KPN_00134].
Subsystem: Butanoate metabolism

- 2 Undecaprenyl-diphospho-N-acetylmuramoyl-(N-acetylglucosamine)-L-ala-D-glu-meso-2,6-diaminopimeloyl-D-ala-D-ala [cytosol] → 2 H+ [cytosol] + Two linked disacharide pentapeptide murein units (uncrosslinked, middle of chain) [periplasm] + 2 Undecaprenyl diphosphate [cytosol]. Murein polymerizing transglycosylase, encoded by mrcB [KPN_00164] or pbpC [KPN_02849] or mrcA [KPN_03767].
- Two linked disacharide pentapeptide murein units (uncrosslinked, middle of chain) → D-Alanine + Two disacharide linked murein units, pentapeptide crosslinked tetrapeptide (A2pm->D-ala) (middle of chain) in the periplasm. Murein crosslinking transpeptidase 1A:(A2pm->D-ala) (periplasm), encoded by mrcB [KPN_00164] or mrcA [KPN_03767] or ftsI [KPN_00088] or mrdA [KPN_00667].
Subsystem: Murein Biosynthesis

- L-Malate + NADP+ → CO2 + NADPH + Pyruvate in the cytosol. Malic enzyme (NADP) (EC 1.1.1.40), encoded by maeB [KPN_02797].
Subsystem: Anaplerotic Reactions

- O2 [periplasm] → O2 [cytosol]. O2 transport via diffusion (periplasm), encoded by KPN_SPONT.
- H+ [periplasm] + Phosphate [periplasm] → H+ [cytosol] + Phosphate [cytosol]. Phosphate reversible transport via symport (periplasm), encoded by pitA [KPN_03858].
Subsystem: Inorganic Ion Transport and Metabolism

- H2O + 2 H+ + Urea CH4N2O → CO2 + 2 Ammonium in the cytosol. Urease (EC 3.5.1.5), encoded by KPN_03466 and KPN_03467 and KPN_03465.
Subsystem: UREA CYCLE

- ATP C10H12N5O13P3 + Alpha-D-Ribose 5-phosphate → AMP C10H12N5O7P + H+ + 5-Phospho-alpha-D-ribose 1-diphosphate in the cytosol. Phosphoribosylpyrophosphate synthetase (EC 2.7.6.1), encoded by prsA [KPN_02238].
Subsystem: Histidine metabolism